Pathway: Microbial metabolism in diverse environments - Leucobacter insecticola
KEGG pathway lins01120
Organism: Leucobacter insecticola (Prokaryotes > Bacteria > Actinomycetota > Leucobacter)
Genes are placed on KEGG's reference pathway by orthology. The organism may not use every step.
Class: Pathway map

Phosphate acetyltransferase-acetate kinase pathway, acetyl-CoA => acetate (module M00579, complete in this genome):
Step 1: Acetyl-CoA <=> Acetyl phosphate. Acetyl-CoA + Orthophosphate <=> CoA + Acetyl phosphate (R00230, EC 2.3.1.8). Catalysed by phosphate acetyltransferase: pta (G7067_00765).
Step 2: Acetyl phosphate <=> Acetate. ATP + Acetate <=> ADP + Acetyl phosphate (R00315, EC 2.7.2.1). Catalysed by acetate kinase: G7067_00760.

Reductive pentose phosphate cycle (Calvin cycle) (module M00165, partly present):
Step 1: CO2 + D-Ribulose 1,5-bisphosphate <=> 3-Phospho-D-glycerate. Reaction R00024. No gene is listed for this step.
Step 2: 3-Phospho-D-glycerate <=> 3-Phospho-D-glyceroyl phosphate. ATP + 3-Phospho-D-glycerate <=> ADP + 3-Phospho-D-glyceroyl phosphate (R01512, EC 2.7.2.3). Catalysed by phosphoglycerate kinase: G7067_08930.
Step 3: 3-Phospho-D-glyceroyl phosphate <=> D-Glyceraldehyde 3-phosphate. D-Glyceraldehyde 3-phosphate + Orthophosphate + NAD+ <=> 3-Phospho-D-glyceroyl phosphate + NADH + H+ (R01061, EC 1.2.1.12). Catalysed by glyceraldehyde 3-phosphate dehydrogenase (phosphorylating): G7067_09475, gap (G7067_11990).
Step 4: D-Glyceraldehyde 3-phosphate <=> Glycerone phosphate (R01015, EC 5.3.1.1). Catalysed by triosephosphate isomerase (TIM): G7067_08925.
Step 5: D-Glyceraldehyde 3-phosphate + Glycerone phosphate <=> D-Fructose 1,6-bisphosphate. D-Fructose 1,6-bisphosphate <=> Glycerone phosphate + D-Glyceraldehyde 3-phosphate (R01068, EC 4.1.2.13). Catalysed by fructose-bisphosphate aldolase, class II: fbaA (G7067_13415).
Step 6: D-Fructose 1,6-bisphosphate <=> D-Fructose 6-phosphate. D-Fructose 1,6-bisphosphate + H2O <=> D-Fructose 6-phosphate + Orthophosphate (R00762, EC 3.1.3.11). Catalysed by fructose-1,6-bisphosphatase II: glpX (G7067_13410).
Step 7: D-Fructose 6-phosphate + D-Glyceraldehyde 3-phosphate <=> D-Erythrose 4-phosphate + D-Xylulose 5-phosphate (R01067, EC 2.2.1.1). Catalysed by transketolase: G7067_08895.
Step 8: D-Erythrose 4-phosphate + Glycerone phosphate <=> Sedoheptulose 1,7-bisphosphate. Sedoheptulose 1,7-bisphosphate <=> Glycerone phosphate + D-Erythrose 4-phosphate (R01829, EC 4.1.2.13). Catalysed by fructose-bisphosphate aldolase, class II: fbaA.
Step 9: From the product of step 7: D-Erythrose 4-phosphate + D-Fructose 6-phosphate <=> Sedoheptulose 7-phosphate + D-Glyceraldehyde 3-phosphate. Reaction R08575. No gene is listed for this step.
Step 10: From the product of step 8: Sedoheptulose 1,7-bisphosphate <=> Sedoheptulose 7-phosphate. Reaction R01845. No gene is listed for this step.
Step 11: Sedoheptulose 7-phosphate + D-Glyceraldehyde 3-phosphate <=> D-Ribose 5-phosphate + D-Xylulose 5-phosphate (R01641, EC 2.2.1.1). Catalysed by transketolase: G7067_08895.
Step 12: D-Ribose 5-phosphate <=> D-Ribulose 5-phosphate (R01056, EC 5.3.1.6). Catalysed by ribose 5-phosphate isomerase B: G7067_10520.
Step 13: From the product of step 11: D-Xylulose 5-phosphate <=> D-Ribulose 5-phosphate. D-Ribulose 5-phosphate <=> D-Xylulose 5-phosphate (R01529, EC 5.1.3.1). Catalysed by ribulose-phosphate 3-epimerase: rpe (G7067_08240).
Step 14: D-Ribulose 5-phosphate <=> D-Ribulose 1,5-bisphosphate. Reaction R01523. No gene is listed for this step.

Homoprotocatechuate degradation, homoprotocatechuate => 2-oxohept-3-enedioate (module M00533, partly present):
Step 1: 3,4-Dihydroxyphenylacetate <=> 2-Hydroxy-5-carboxymethylmuconate semialdehyde. Reaction R03303. No gene is listed for this step.
Step 2: 2-Hydroxy-5-carboxymethylmuconate semialdehyde <=> 5-Carboxymethyl-2-hydroxymuconate. 2-Hydroxy-5-carboxymethylmuconate semialdehyde + NAD+ + H2O <=> 5-Carboxymethyl-2-hydroxymuconate + NADH + H+ (R04418, EC 1.2.1.60). Catalysed by 5-carboxymethyl-2-hydroxymuconic-semialdehyde dehydrogenase: hpaE (G7067_06740).
Step 3: 5-Carboxymethyl-2-hydroxymuconate <=> 5-Carboxy-2-oxohept-3-enedioate. Reaction R04379. No gene is listed for this step.
Step 4: 5-Carboxy-2-oxohept-3-enedioate <=> 2-Hydroxyhepta-2,4-dienedioate. 5-Carboxy-2-oxohept-3-enedioate <=> 2-Hydroxyhepta-2,4-dienedioate + CO2 (R04380, EC 4.1.1.68). Catalysed by 5-oxopent-3-ene-1,2,5-tricarboxylate decarboxylase / 2-hydroxyhepta-2,4-diene-1,7-dioate isomerase: G7067_06750.
Step 5: 2-Hydroxyhepta-2,4-dienedioate <=> 2-Oxohept-3-enedioate. 2-Oxohept-3-enedioate <=> 2-Hydroxyhepta-2,4-dienedioate (R04134, EC 5.3.3.-). Catalysed by 5-oxopent-3-ene-1,2,5-tricarboxylate decarboxylase / 2-hydroxyhepta-2,4-diene-1,7-dioate isomerase: G7067_06750.

Further reactions:
Acetyl-CoA <=> Malonyl-CoA. ATP + Acetyl-CoA + HCO3- <=> ADP + Orthophosphate + Malonyl-CoA (R00742, EC 6.4.1.2). Catalysed by acetyl-CoA carboxylase biotin carboxyl carrier protein: G7067_02240; acetyl-CoA/propionyl-CoA/long-chain acyl-CoA carboxylase, biotin carboxylase, biotin carboxyl carrier protein: G7067_01155.
3-Hydroxypropionyl-CoA <=> Propenoyl-CoA. 3-Hydroxypropionyl-CoA <=> Propenoyl-CoA + H2O (R03045, EC 4.2.1.17). Catalysed by enoyl-CoA hydratase: G7067_11435.
Propanoyl-CoA <=> (S)-Methylmalonyl-CoA. ATP + Propanoyl-CoA + HCO3- <=> ADP + Orthophosphate + (S)-Methylmalonyl-CoA (R01859, EC 6.4.1.3). Catalysed by acetyl-CoA/propionyl-CoA/long-chain acyl-CoA carboxylase, biotin carboxylase, biotin carboxyl carrier protein: G7067_01155; propionyl-CoA/long-chain acyl-CoA carboxylase carboxyl transferase subunit: G7067_04285.
Succinate <=> Fumarate. Quinone + Succinate <=> Hydroquinone + Fumarate (R02164, EC 1.3.5.1). Catalysed by succinate dehydrogenase flavoprotein subunit: G7067_04005; succinate dehydrogenase iron-sulfur subunit: G7067_04010; succinate dehydrogenase cytochrome b subunit: sdhC (G7067_03995); succinate dehydrogenase membrane anchor subunit: G7067_04000.
Fumarate <=> (S)-Malate. (S)-Malate <=> Fumarate + H2O (R01082, EC 4.2.1.2). Catalysed by fumarate hydratase, class II: G7067_13480.
Crotonoyl-CoA <=> (S)-3-Hydroxybutanoyl-CoA. (S)-3-Hydroxybutanoyl-CoA <=> Crotonoyl-CoA + H2O (R03026, EC 4.2.1.17). Catalysed by enoyl-CoA hydratase: G7067_11435.
Acetoacetyl-CoA <=> Acetyl-CoA. 2 Acetyl-CoA <=> CoA + Acetoacetyl-CoA (R00238, EC 2.3.1.9). Catalysed by acetyl-CoA C-acetyltransferase: G7067_01765.
Pyruvate <=> Oxaloacetate. ATP + Pyruvate + HCO3- <=> ADP + Orthophosphate + Oxaloacetate (R00344, EC 6.4.1.1). Catalysed by pyruvate carboxylase: G7067_07980.
Succinate <=> Succinyl-CoA. ATP + Succinate + CoA <=> ADP + Orthophosphate + Succinyl-CoA (R00405, EC 6.2.1.5). Catalysed by succinyl-CoA synthetase alpha subunit: sucD (G7067_06390); succinyl-CoA synthetase beta subunit: sucC (G7067_06385).
2-Oxoglutarate <=> Isocitrate. Isocitrate + NADP+ <=> 2-Oxoglutarate + CO2 + NADPH + H+ (R00267, EC 1.1.1.42). Catalysed by isocitrate dehydrogenase: G7067_04465.
Isocitrate <=> cis-Aconitate. Isocitrate <=> cis-Aconitate + H2O (R01900, EC 4.2.1.3). Catalysed by aconitate hydratase: acnA (G7067_09315).
cis-Aconitate <=> Citrate. Citrate <=> cis-Aconitate + H2O (R01325, EC 4.2.1.3). Catalysed by aconitate hydratase: acnA.
Oxaloacetate + Acetyl-CoA <=> Citrate. Citrate + CoA <=> Acetyl-CoA + H2O + Oxaloacetate (R00351, EC 2.3.3.1, 2.3.3.5). Catalysed by citrate synthase: G7067_11365; 2-methylcitrate synthase: G7067_11440.
Isocitrate <=> Oxalosuccinate. Isocitrate + NADP+ <=> Oxalosuccinate + NADPH + H+ (R01899, EC 1.1.1.42). Catalysed by isocitrate dehydrogenase: G7067_04465.
Oxalosuccinate <=> 2-Oxoglutarate. Oxalosuccinate <=> 2-Oxoglutarate + CO2 (R00268, EC 1.1.1.42). Catalysed by isocitrate dehydrogenase: G7067_04465.
2-Oxoglutarate <=> L-Glutamate. L-Glutamate + NADP+ + H2O <=> 2-Oxoglutarate + Ammonia + NADPH + H+ (R00248, EC 1.4.1.13, 1.4.1.4). Catalysed by glutamate dehydrogenase (NADP+): gdhA (G7067_00450); glutamate synthase (NADPH) small chain: G7067_08650.
5-Aminopentanoate <=> 5-Oxopentanoate. 5-Aminopentanoate + 2-Oxoglutarate <=> 5-Oxopentanoate + L-Glutamate (R02274, EC 2.6.1.48). Catalysed by 4-aminobutyrate aminotransferase / (S)-3-amino-2-methylpropionate transaminase / 5-aminovalerate transaminase: gabT (G7067_10255), G7067_12630, G7067_13190.
5-Oxopentanoate <=> Glutarate. 5-Oxopentanoate + NAD+ + H2O <=> Glutarate + NADH + H+ (R02401, EC 1.2.1.20). Catalysed by succinate-semialdehyde dehydrogenase / glutarate-semialdehyde dehydrogenase: G7067_02360, G7067_06710, G7067_10250.
Glutaryl-CoA <=> Crotonoyl-CoA. Glutaryl-CoA + Electron-transferring flavoprotein <=> Crotonoyl-CoA + Reduced electron-transferring flavoprotein + CO2 (R02488, EC 1.3.8.6). Catalysed by glutaryl-CoA dehydrogenase: G7067_13505.
Glycine <=> L-Serine. 5,10-Methylenetetrahydrofolate + Glycine + H2O <=> Tetrahydrofolate + L-Serine (R00945, EC 2.1.2.1). Catalysed by glycine hydroxymethyltransferase: G7067_04335.
D-Glycerate <=> 2-Phospho-D-glycerate. D-Glycerate + ATP <=> 2-Phospho-D-glycerate + ADP (R08572, EC 2.7.1.165). Catalysed by glycerate 2-kinase: G7067_02340.
trans-Cinnamate <=> cis-3-(3-Carboxyethenyl)-3,5-cyclohexadiene-1,2-diol. trans-Cinnamate + Oxygen + NADH + H+ <=> cis-3-(3-Carboxyethenyl)-3,5-cyclohexadiene-1,2-diol + NAD+ (R06783, EC 1.14.12.19). Catalysed by 3-phenylpropionate/trans-cinnamate dioxygenase ferredoxin component: G7067_08865.
Phenylacetic acid <=> Phenylacetyl-CoA. ATP + Phenylacetic acid + CoA <=> AMP + Diphosphate + Phenylacetyl-CoA (R02539, EC 6.2.1.30). Catalysed by phenylacetate-CoA ligase: paaF (G7067_03325).
Phenylacetyl-CoA <=> 2-(1,2-Epoxy-1,2-dihydrophenyl)acetyl-CoA. Phenylacetyl-CoA + Oxygen + NADPH + H+ <=> 2-(1,2-Epoxy-1,2-dihydrophenyl)acetyl-CoA + H2O + NADP+ (R09838, EC 1.14.13.149). Catalysed by ring-1,2-phenylacetyl-CoA epoxidase subunit PaaA: paaA (G7067_03315); ring-1,2-phenylacetyl-CoA epoxidase subunit PaaB: paaB (G7067_03310); ring-1,2-phenylacetyl-CoA epoxidase subunit PaaC: paaC (G7067_03305); ring-1,2-phenylacetyl-CoA epoxidase subunit PaaD: paaJ (G7067_03300); ring-1,2-phenylacetyl-CoA epoxidase subunit PaaE: paaK (G7067_03295).
5-Carboxy-2-pentenoyl-CoA <=> (3S)-3-Hydroxyadipyl-CoA. 5-Carboxy-2-pentenoyl-CoA + H2O <=> (3S)-3-Hydroxyadipyl-CoA (R06942, EC 4.2.1.17). Catalysed by enoyl-CoA hydratase: G7067_11435.
(3S)-3-Hydroxyadipyl-CoA <=> 3-Oxoadipyl-CoA. (3S)-3-Hydroxyadipyl-CoA + NAD+ <=> 3-Oxoadipyl-CoA + NADH + H+ (R06941, EC 1.1.1.157). Catalysed by 3-hydroxybutyryl-CoA dehydrogenase: G7067_03350.
Acetate <=> Acetyl-CoA. ATP + Acetate + CoA <=> AMP + Diphosphate + Acetyl-CoA (R00235, EC 6.2.1.1). Catalysed by acetyl-CoA synthetase: acs (G7067_00680), G7067_03775, acs (G7067_07625).
10-Formyltetrahydrofolate <=> 5,10-Methenyltetrahydrofolate. 5,10-Methenyltetrahydrofolate + H2O <=> 10-Formyltetrahydrofolate + H+ (R01655, EC 3.5.4.9). Catalysed by methylenetetrahydrofolate dehydrogenase (NADP+) / methenyltetrahydrofolate cyclohydrolase: G7067_04340.
5,10-Methenyltetrahydrofolate <=> 5,10-Methylenetetrahydrofolate. 5,10-Methylenetetrahydrofolate + NADP+ <=> 5,10-Methenyltetrahydrofolate + NADPH (R01220, EC 1.5.1.5). Catalysed by methylenetetrahydrofolate dehydrogenase (NADP+) / methenyltetrahydrofolate cyclohydrolase: G7067_04340.
Maleamate <=> Maleic acid. Maleic acid + Ammonia <=> Maleamate + H2O (R03540, EC 3.5.1.107). Catalysed by maleamate amidohydrolase: G7067_10835.
4-Phospho-L-aspartate <=> L-Aspartate 4-semialdehyde. L-Aspartate 4-semialdehyde + Orthophosphate + NADP+ <=> 4-Phospho-L-aspartate + NADPH + H+ (R02291, EC 1.2.1.11). Catalysed by aspartate-semialdehyde dehydrogenase: G7067_00730.
3-Oxopropanoate <=> Acetyl-CoA. 3-Oxopropanoate + CoA + NAD+ <=> Acetyl-CoA + CO2 + NADH + H+ (R00705, EC 1.2.1.18, 1.2.1.27). Catalysed by malonate-semialdehyde dehydrogenase (acetylating) / methylmalonate-semialdehyde dehydrogenase: G7067_01100.
3-Oxopropanoate <=> Acetyl-CoA. 3-Oxopropanoate + CoA + NADP+ <=> Acetyl-CoA + CO2 + NADPH + H+ (R00706, EC 1.2.1.18). Catalysed by malonate-semialdehyde dehydrogenase (acetylating) / methylmalonate-semialdehyde dehydrogenase: G7067_01100.
D-Fructose 6-phosphate <=> D-Fructose 1,6-bisphosphate. ATP + D-Fructose 6-phosphate <=> ADP + D-Fructose 1,6-bisphosphate (R00756, EC 2.7.1.11). Catalysed by ATP-dependent phosphofructokinase / diphosphate-dependent phosphofructokinase: G7067_05055.
2-Methylcitrate <=> (Z)-But-2-ene-1,2,3-tricarboxylate. 2-Methylcitrate <=> (Z)-But-2-ene-1,2,3-tricarboxylate + H2O (R04424, EC 4.2.1.79). Catalysed by 2-methylcitrate dehydratase: G7067_11450.
(Z)-But-2-ene-1,2,3-tricarboxylate <=> (2S,3R)-3-Hydroxybutane-1,2,3-tricarboxylate. (2S,3R)-3-Hydroxybutane-1,2,3-tricarboxylate <=> (Z)-But-2-ene-1,2,3-tricarboxylate + H2O (R04425, EC 4.2.1.99). Catalysed by aconitate hydratase A / 2-methylisocitrate dehydratase: acnA.
Acetaldehyde <=> Acetate. Acetaldehyde + NAD+ + H2O <=> Acetate + NADH + H+ (R00710, EC 1.2.1.3). Catalysed by aldehyde dehydrogenase (NAD+): G7067_05070.
Glycolate <=> Glyoxylate. Glycolate + Oxygen <=> Glyoxylate + Hydrogen peroxide (R00475, EC 1.1.3.15). Catalysed by glycolate dehydrogenase FAD-linked subunit: G7067_08455.
Glycolate <=> Glyoxylate. Glycolate + Acceptor <=> Glyoxylate + Reduced acceptor (R00476, EC 1.1.99.14). Catalysed by glycolate dehydrogenase FAD-linked subunit: G7067_08455.
(S)-Malate <=> Glyoxylate. (S)-Malate + CoA <=> Acetyl-CoA + H2O + Glyoxylate (R00472, EC 2.3.3.9). Catalysed by malate synthase: aceB (G7067_07935).
Pyruvate <=> Phosphoenolpyruvate. ATP + Pyruvate <=> ADP + Phosphoenolpyruvate (R00200, EC 2.7.1.40). Catalysed by pyruvate kinase: pyk (G7067_08305).
Pyruvate <=> Acetyl-CoA. Pyruvate + CoA + NAD+ <=> Acetyl-CoA + CO2 + NADH + H+ (R00209, EC 1.2.1.104). Catalysed by dihydrolipoyl dehydrogenase: lpdA (G7067_09385); pyruvate dehydrogenase E2 component (dihydrolipoyllysine-residue acetyltransferase): G7067_01090, sucB (G7067_09390).
Pyruvate + Succinate semialdehyde <=> 2,4-Dihydroxyhept-2-enedioate. Succinate semialdehyde + Pyruvate <=> 2,4-Dihydroxyhept-2-enedioate (R01647, EC 4.1.2.52). Catalysed by 4-hydroxy-2-oxoheptanedioate aldolase: G7067_06790.
Succinate semialdehyde <=> Succinate. Succinate semialdehyde + NAD+ + H2O <=> Succinate + NADH + H+ (R00713, EC 1.2.1.16). Catalysed by succinate-semialdehyde dehydrogenase / glutarate-semialdehyde dehydrogenase: G7067_02360, G7067_06710, G7067_10250.
Succinate semialdehyde <=> Succinate. Succinate semialdehyde + NADP+ + H2O <=> Succinate + NADPH + H+ (R00714, EC 1.2.1.16, 1.2.1.79). Catalysed by succinate-semialdehyde dehydrogenase / glutarate-semialdehyde dehydrogenase: G7067_02360, G7067_06710, G7067_10250.
(S)-3-Hydroxybutanoyl-CoA <=> Acetoacetyl-CoA. (S)-3-Hydroxybutanoyl-CoA + NADP+ <=> Acetoacetyl-CoA + NADPH + H+ (R01976, EC 1.1.1.157). Catalysed by 3-hydroxybutyryl-CoA dehydrogenase: G7067_03350.
L-Glutamate <=> L-Glutamine. 2 L-Glutamate + NADP+ <=> L-Glutamine + 2-Oxoglutarate + NADPH + H+ (R00114, EC 1.4.1.13). Catalysed by glutamate synthase (NADPH) small chain: G7067_08650.
2-Oxoglutarate <=> Succinyl-CoA. 2-Oxoglutarate + CoA + NAD+ <=> Succinyl-CoA + CO2 + NADH + H+ (R08549, EC 1.2.1.105). Catalysed by dihydrolipoyl dehydrogenase: lpdA; multifunctional 2-oxoglutarate metabolism enzyme: G7067_06500.
L-Glutamate <=> 4-Aminobutanoate. L-Glutamate <=> 4-Aminobutanoate + CO2 (R00261, EC 4.1.1.15). Catalysed by glutamate decarboxylase: G7067_03730.
4-Aminobutanoate <=> Succinate semialdehyde. 4-Aminobutanoate + 2-Oxoglutarate <=> Succinate semialdehyde + L-Glutamate (R01648, EC 2.6.1.19). Catalysed by 4-aminobutyrate aminotransferase / (S)-3-amino-2-methylpropionate transaminase / 5-aminovalerate transaminase: gabT, G7067_12630, G7067_13190.
L-Glutamate <=> L-Glutamyl-tRNA(Glu). tRNA(Glu) + L-Glutamate + ATP <=> L-Glutamyl-tRNA(Glu) + Diphosphate + AMP (R05578, EC 6.1.1.17). Catalysed by glutamyl-tRNA synthetase: G7067_08460.
L-Glutamyl-tRNA(Glu) <=> (S)-4-Amino-5-oxopentanoate. L-Glutamyl-tRNA(Glu) + NADPH + H+ <=> (S)-4-Amino-5-oxopentanoate + tRNA(Glu) + NADP+ (R04109, EC 1.2.1.70). Catalysed by glutamyl-tRNA reductase: G7067_02870.
(S)-4-Amino-5-oxopentanoate <=> 5-Aminolevulinate. 5-Aminolevulinate <=> (S)-4-Amino-5-oxopentanoate (R02272, EC 5.4.3.8). Catalysed by glutamate-1-semialdehyde 2,1-aminomutase: G7067_02910.
5-Aminolevulinate <=> Porphobilinogen. 2 5-Aminolevulinate <=> Porphobilinogen + 2 H2O (R00036, EC 4.2.1.24). Catalysed by porphobilinogen synthase: hemB (G7067_02905).
Porphobilinogen <=> Hydroxymethylbilane. 4 Porphobilinogen + H2O <=> Hydroxymethylbilane + 4 Ammonia (R00084, EC 2.5.1.61). Catalysed by hydroxymethylbilane synthase: hemC (G7067_02895).
Hydroxymethylbilane <=> Uroporphyrinogen III. Hydroxymethylbilane <=> Uroporphyrinogen III + H2O (R03165, EC 4.2.1.75). Catalysed by uroporphyrinogen-III synthase: G7067_02900, G7067_03495.
Isocitrate <=> Glyoxylate. Isocitrate <=> Succinate + Glyoxylate (R00479, EC 4.1.3.1). Catalysed by isocitrate/methylisocitrate lyase: G7067_10135.
3-Phospho-D-glycerate <=> 3-Phosphonooxypyruvate. 3-Phospho-D-glycerate + NAD+ <=> 3-Phosphonooxypyruvate + NADH + H+ (R01513, EC 1.1.1.95). Catalysed by D-3-phosphoglycerate dehydrogenase / 2-oxoglutarate reductase: G7067_11875.
D-Fructose 6-phosphate <=> D-Fructose 1,6-bisphosphate. Diphosphate + D-Fructose 6-phosphate <=> Orthophosphate + D-Fructose 1,6-bisphosphate (R00764, EC 2.7.1.90). Catalysed by ATP-dependent phosphofructokinase / diphosphate-dependent phosphofructokinase: G7067_05055.
D-Ribose 5-phosphate <=> 5-Phospho-alpha-D-ribose 1-diphosphate. ATP + D-Ribose 5-phosphate <=> AMP + 5-Phospho-alpha-D-ribose 1-diphosphate (R01049, EC 2.7.6.1). Catalysed by ribose-phosphate pyrophosphokinase: G7067_12405.
L-Serine <=> O-Acetyl-L-serine. L-Serine + Acetyl-CoA <=> O-Acetyl-L-serine + CoA (R00586, EC 2.3.1.30). Catalysed by serine O-acetyltransferase: cysE (G7067_12710).
L-Serine <=> 5,10-Methylenetetrahydromethanopterin. L-Serine + 5,6,7,8-Tetrahydromethanopterin <=> 5,10-Methylenetetrahydromethanopterin + Glycine + H2O (R09099, EC 2.1.2.1). Catalysed by glycine hydroxymethyltransferase: G7067_04335.
S-(Hydroxymethyl)glutathione <=> S-Formylglutathione. S-(Hydroxymethyl)glutathione + NAD+ <=> S-Formylglutathione + NADH + H+ (R06983, EC 1.1.1.284). Catalysed by S-(hydroxymethyl)glutathione dehydrogenase / alcohol dehydrogenase: G7067_07345, G7067_09520, G7067_12750.
Formaldehyde <=> 5,10-Methylenetetrahydromethanopterin. 5,6,7,8-Tetrahydromethanopterin + Formaldehyde <=> 5,10-Methylenetetrahydromethanopterin + H2O (R08058, EC 4.2.1.147). Catalysed by 5,6,7,8-tetrahydromethanopterin hydro-lyase: fae (G7067_06720).
L-Aspartate 4-semialdehyde <=> (2S,4S)-4-Hydroxy-2,3,4,5-tetrahydrodipicolinate. L-Aspartate 4-semialdehyde + Pyruvate <=> (2S,4S)-4-Hydroxy-2,3,4,5-tetrahydrodipicolinate + H2O (R10147, EC 4.3.3.7). Catalysed by 4-hydroxy-tetrahydrodipicolinate synthase: G7067_11730.
2-Oxohept-3-enedioate <=> 2,4-Dihydroxyhept-2-enedioate. 2-Oxohept-3-enedioate + H2O <=> 2,4-Dihydroxyhept-2-enedioate (R04132, EC 4.2.1.-). Catalysed by 2-oxo-hept-3-ene-1,7-dioate hydratase: G7067_06795.
Ammonia <=> L-Glutamine. ATP + L-Glutamate + Ammonia <=> ADP + Orthophosphate + L-Glutamine (R00253, EC 6.3.1.2). Catalysed by glutamine synthetase: glnA (G7067_09415), G7067_12870.
Acrylic acid <=> Acrylamide. Acrylic acid + Ammonia <=> Acrylamide + H2O (R05551, EC 3.5.1.4). Catalysed by amidase: G7067_03065, G7067_12920.
Parapyruvate <=> Pyruvate. Parapyruvate <=> 2 Pyruvate (R00008, EC 4.1.3.17). Catalysed by 4-hydroxy-4-methyl-2-oxoglutarate aldolase: G7067_11950.
D-Glucose 1-phosphate <=> UDP-glucose. UTP + D-Glucose 1-phosphate <=> Diphosphate + UDP-glucose (R00289, EC 2.7.7.9). Catalysed by UTP--glucose-1-phosphate uridylyltransferase: G7067_00360.
4-Carboxy-4-hydroxy-2-oxoadipate <=> Pyruvate + Oxaloacetate. 4-Carboxy-4-hydroxy-2-oxoadipate <=> Oxaloacetate + Pyruvate (R00350, EC 4.1.3.17). Catalysed by 4-hydroxy-4-methyl-2-oxoglutarate aldolase: G7067_11950.
Ethanol <=> Acetaldehyde. Ethanol + NAD+ <=> Acetaldehyde + NADH + H+ (R00754, EC 1.1.1.1). Catalysed by S-(hydroxymethyl)glutathione dehydrogenase / alcohol dehydrogenase: G7067_07345, G7067_09520, G7067_12750; alcohol dehydrogenase, propanol-preferring: adhP (G7067_07830), G7067_08725.
D-Fructose 1-phosphate <=> Glycerone phosphate. D-Fructose 1-phosphate <=> Glycerone phosphate + D-Glyceraldehyde (R02568, EC 4.1.2.13). Catalysed by fructose-bisphosphate aldolase, class II: fbaA.
beta-D-Glucose <=> beta-D-Glucose 6-phosphate. ATP + beta-D-Glucose <=> ADP + beta-D-Glucose 6-phosphate (R01600, EC 2.7.1.2). Catalysed by glucokinase: G7067_04460.
alpha-D-Glucose <=> alpha-D-Glucose 6-phosphate. ATP + alpha-D-Glucose <=> ADP + alpha-D-Glucose 6-phosphate (R01786, EC 2.7.1.2). Catalysed by glucokinase: G7067_04460.
L-Homoserine <=> O-Phospho-L-homoserine. ATP + L-Homoserine <=> ADP + O-Phospho-L-homoserine (R01771, EC 2.7.1.39). Catalysed by homoserine kinase: G7067_12730.
O-Phospho-L-homoserine <=> L-Threonine. O-Phospho-L-homoserine + H2O <=> L-Threonine + Orthophosphate (R01466, EC 4.2.3.1). Catalysed by threonine synthase: G7067_07720.
L-Threonine <=> Glycine. L-Threonine <=> Glycine + Acetaldehyde (R00751, EC 4.1.2.48). Catalysed by threonine aldolase: G7067_03520.
L-Homoserine <=> L-Aspartate 4-semialdehyde. L-Homoserine + NAD+ <=> L-Aspartate 4-semialdehyde + NADH + H+ (R01773, EC 1.1.1.3). Catalysed by homoserine dehydrogenase: G7067_12735.
L-Homoserine <=> L-Aspartate 4-semialdehyde. L-Homoserine + NADP+ <=> L-Aspartate 4-semialdehyde + NADPH + H+ (R01775, EC 1.1.1.3). Catalysed by homoserine dehydrogenase: G7067_12735.
L-Homoserine <=> O-Succinyl-L-homoserine. Succinyl-CoA + L-Homoserine <=> CoA + O-Succinyl-L-homoserine (R01777, EC 2.3.1.46). Catalysed by homoserine O-acetyltransferase/O-succinyltransferase: G7067_06550.
2,4-Diketo-3-deoxy-L-fuconate <=> (S)-Lactate. 2,4-Diketo-3-deoxy-L-fuconate + H2O <=> (S)-Lactate + Pyruvate (R10691, EC 3.7.1.26). Catalysed by 2,4-didehydro-3-deoxy-L-rhamnonate hydrolase: G7067_12230.
N-Succinyl-LL-2,6-diaminoheptanedioate <=> LL-2,6-Diaminoheptanedioate. N-Succinyl-LL-2,6-diaminoheptanedioate + H2O <=> Succinate + LL-2,6-Diaminoheptanedioate (R02734, EC 3.5.1.18). Catalysed by succinyl-diaminopimelate desuccinylase: G7067_11345.
LL-2,6-Diaminoheptanedioate <=> meso-2,6-Diaminoheptanedioate (R02735, EC 5.1.1.7). Catalysed by diaminopimelate epimerase: G7067_11620.
meso-2,6-Diaminoheptanedioate <=> L-Lysine. meso-2,6-Diaminoheptanedioate <=> L-Lysine + CO2 (R00451, EC 4.1.1.20). Catalysed by diaminopimelate decarboxylase: lysA (G7067_01315), lysA (G7067_12740).
D-Allose 6-phosphate <=> D-Allulose 6-phosphate (R09030, EC 5.3.1.6). Catalysed by ribose 5-phosphate isomerase B: G7067_10520.
(2E)-5-Methylhexa-2,4-dienoyl-CoA <=> 3-Hydroxy-5-methylhex-4-enoyl-CoA. (2E)-5-Methylhexa-2,4-dienoyl-CoA + H2O <=> 3-Hydroxy-5-methylhex-4-enoyl-CoA (R08093, EC 4.2.1.17). Catalysed by enoyl-CoA hydratase: G7067_11435.
O-Phospho-L-serine <=> 3-Phosphonooxypyruvate. O-Phospho-L-serine + 2-Oxoglutarate <=> 3-Phosphonooxypyruvate + L-Glutamate (R04173, EC 2.6.1.52). Catalysed by phosphoserine aminotransferase: G7067_00460.
2,3,4,5-Tetrahydrodipicolinate <=> (2S,4S)-4-Hydroxy-2,3,4,5-tetrahydrodipicolinate. 2,3,4,5-Tetrahydrodipicolinate + NAD+ + H2O <=> (2S,4S)-4-Hydroxy-2,3,4,5-tetrahydrodipicolinate + NADH + H+ (R04198, EC 1.17.1.8). Catalysed by 4-hydroxy-tetrahydrodipicolinate reductase: G7067_11855.
2,3,4,5-Tetrahydrodipicolinate <=> (2S,4S)-4-Hydroxy-2,3,4,5-tetrahydrodipicolinate. 2,3,4,5-Tetrahydrodipicolinate + NADP+ + H2O <=> (2S,4S)-4-Hydroxy-2,3,4,5-tetrahydrodipicolinate + NADPH + H+ (R04199, EC 1.17.1.8). Catalysed by 4-hydroxy-tetrahydrodipicolinate reductase: G7067_11855.
2,3,4,5-Tetrahydrodipicolinate <=> N-Succinyl-2-L-amino-6-oxoheptanedioate. Succinyl-CoA + 2,3,4,5-Tetrahydrodipicolinate + H2O <=> CoA + N-Succinyl-2-L-amino-6-oxoheptanedioate (R04365, EC 2.3.1.117). Catalysed by 2,3,4,5-tetrahydropyridine-2,6-dicarboxylate N-succinyltransferase: dapD (G7067_11350).
Chloroacetaldehyde <=> Chloroacetic acid. Chloroacetaldehyde + NAD+ + H2O <=> Chloroacetic acid + NADH + H+ (R05286, EC 1.2.1.3). Catalysed by aldehyde dehydrogenase (NAD+): G7067_05070.
trans-3-Chloro-2-propene-1-ol <=> trans-3-Chloroallyl aldehyde. trans-3-Chloro-2-propene-1-ol + NAD+ <=> trans-3-Chloroallyl aldehyde + NADH + H+ (R05233, EC 1.1.1.1). Catalysed by S-(hydroxymethyl)glutathione dehydrogenase / alcohol dehydrogenase: G7067_07345, G7067_09520, G7067_12750; alcohol dehydrogenase, propanol-preferring: adhP, G7067_08725.
trans-3-Chloroallyl aldehyde <=> trans-3-Chloroacrylic acid. trans-3-Chloroallyl aldehyde + H2O <=> trans-3-Chloroacrylic acid + 2 H+ (R05237, EC 1.2.1.3). Catalysed by aldehyde dehydrogenase (NAD+): G7067_05070.
cis-3-Chloro-2-propene-1-ol <=> cis-3-Chloroallyl aldehyde. cis-3-Chloro-2-propene-1-ol + NAD+ <=> cis-3-Chloroallyl aldehyde + NADH + H+ (R05234, EC 1.1.1.1). Catalysed by S-(hydroxymethyl)glutathione dehydrogenase / alcohol dehydrogenase: G7067_07345, G7067_09520, G7067_12750; alcohol dehydrogenase, propanol-preferring: adhP, G7067_08725.
cis-3-Chloroallyl aldehyde <=> cis-3-Chloroacrylic acid. cis-3-Chloroallyl aldehyde + H2O <=> cis-3-Chloroacrylic acid + 2 H+ (R05238, EC 1.2.1.3). Catalysed by aldehyde dehydrogenase (NAD+): G7067_05070.
Phenylpropanoate <=> cis-3-(Carboxy-ethyl)-3,5-cyclo-hexadiene-1,2-diol. Phenylpropanoate + Oxygen + NADH + H+ <=> cis-3-(Carboxy-ethyl)-3,5-cyclo-hexadiene-1,2-diol + NAD+ (R06782, EC 1.14.12.19). Catalysed by 3-phenylpropionate/trans-cinnamate dioxygenase ferredoxin component: G7067_08865.
1-Hydroxymethylnaphthalene <=> 1-Naphthaldehyde. 1-Hydroxymethylnaphthalene + NAD+ <=> 1-Naphthaldehyde + NADH + H+ (R06917, EC 1.1.1.1). Catalysed by S-(hydroxymethyl)glutathione dehydrogenase / alcohol dehydrogenase: G7067_07345, G7067_09520, G7067_12750; alcohol dehydrogenase, propanol-preferring: adhP, G7067_08725.
(2-Naphthyl)methanol <=> 2-Naphthaldehyde. (2-Naphthyl)methanol + NAD+ <=> 2-Naphthaldehyde + NADH + H+ (R06927, EC 1.1.1.1). Catalysed by S-(hydroxymethyl)glutathione dehydrogenase / alcohol dehydrogenase: G7067_07345, G7067_09520, G7067_12750; alcohol dehydrogenase, propanol-preferring: adhP, G7067_08725.
2-Phenylacetamide <=> Phenylacetic acid. 2-Phenylacetamide + H2O <=> Phenylacetic acid + Ammonia (R02540, EC 3.5.1.4). Catalysed by amidase: G7067_03065, G7067_12920.
Benzamide <=> Benzoate. Benzamide + H2O <=> Benzoate + Ammonia (R05590, EC 3.5.1.4). Catalysed by amidase: G7067_03065, G7067_12920.
Guanidine <=> Carboxyguanidine. ATP + Guanidine + HCO3- <=> ADP + Orthophosphate + Carboxyguanidine (R13626, EC 6.3.4.26). Catalysed by urea/guanidine carboxylase: G7067_02230.

Other genes on the map:
prpB (G7067_11445): methylisocitrate lyase [K03417; EC 4.1.3.30]

Modules complete in this genome:
Phosphate acetyltransferase-acetate kinase pathway, acetyl-CoA => acetate (M00579)

Related pathways:
Glycolysis / Gluconeogenesis; Citrate cycle (TCA cycle); Pentose phosphate pathway; Pentose and glucuronate interconversions; Fructose and mannose metabolism; Purine metabolism; Glycine, serine and threonine metabolism; Lysine biosynthesis; Lysine degradation; Tyrosine metabolism; Phenylalanine metabolism; Benzoate degradation; Inositol phosphate metabolism; Pyruvate metabolism; Chloroalkane and chloroalkene degradation; Naphthalene degradation; Aminobenzoate degradation; Glyoxylate and dicarboxylate metabolism; Styrene degradation; Methane metabolism; Carbon fixation by Calvin cycle; Other carbon fixation pathways; Vitamin B6 metabolism; Nicotinate and nicotinamide metabolism; Pinene, camphor and geraniol degradation; Nitrogen metabolism; Sulfur metabolism
